One subsystem of AGORA2 Salmonella enterica subsp enterica serovar Javiana str GA MM04042433, a genome-scale metabolic model of Salmonella enterica subsp enterica serovar Javiana str GA MM04042433, version 2.01: 6 reactions and 4 genes.

1. UDP-apiose:apigenin 7-O-beta-D-glucoside 2-O-beta-D-apiofuranosyltransferase
   Apigenin 7-O-beta-D-glucoside + UDP-apiose <=> Apigenin 7-O-[beta-D-apiosyl-(1->2)-beta-D-glucoside] + H+ + UDP  (cytosol)
   Genes: SEEJ0720_RS45345

2. arabinotriose arabinosidase, periplasmatic
   Arabinotriose + 2 H2O => 3 L-arabinose  (periplasm)

3. ATP:L-arabinose 1-phosphotransferase
   L-arabinose + ATP <=> ADP + beta-L-Arabinose 1-phosphate  (cytosol)
   Genes: SEEJ0720_RS44365 or WP_001528934.1

4. a-galactosidase (melibiose), EC 3.2.1.22
   H2O + Melibiose => D-Galactose + D-glucose  (cytosol)
   Genes: SEEJ0720_RS38710

5. a-galactosidase (stachyose), EC 3.2.1.22
   H2O + Stachyose <=> D-Galactose + Raffinose  (cytosol)
   Genes: SEEJ0720_RS38710

6. Raffinose galactohydrolase, EC 3.2.1.22
   H2O + Raffinose => D-Galactose + Sucrose  (cytosol)
   Genes: SEEJ0720_RS38710

Subsystem: Plant polysaccharide degradation